Sulfur metabolism in Sinorhizobium meliloti 1021
Subsystem of Smeli (Unsaif/metabolic_modelling_advancements), a genome-scale metabolic model of Sinorhizobium meliloti 1021. It holds 6 reactions and 2 genes.
The model file names no subsystems; reactions are grouped by the subsystem or pathway that their identifiers have in BiGG, VMH, KEGG or MetaCyc, so a group may be only a fragment of its pathway.

reaction | equation | compartment | EC | gene rule | PMID
Adenosine 5'-phosphosulfate reductase; | Adenosine 5'-phosphosulfate + Reduced thioredoxin -> AMP + 2 H+ + Sulfite + Oxidized thioredoxin | cytosol | 1.8.4.10 | NP_385050.1 | -
Sulfite reductase (NADPH2) | 5 H+ + 3 NADPH + Sulfite -> 3 H2O + Hydrogen sulfide + 3 NADP+ | cytosol | 1.8.1.2 | - | -
Thiosulfate Reductase | 2 Reduced glutathione + Thiosulfate <-> Oxidized glutathione + Hydrogen sulfide + Sulfite | cytosol | 2.8.1.3 | - | -
FMNH2 dependent monooxygenase | Reduced FMN + O2 + Taurine -> Aminoacetaldehyde + FMN + H+ + H2O + Sulfite | cytosol | - | - | -
Aminoacetaldehyde oxidation | Aminoacetaldehyde + H2O + NAD+ -> Glycine + 2 H+ + NADH | cytosol | - | NP_386457.1 | -
Metanesulfonate reductase  NADPH2 | 3 H2O + 3 NADP+ + Methanethiol <-> 4 H+ + Methanesulfonate + 3 NADPH | cytosol | 1.8.2.2 | - | -

Genes: NP_386457.1, NP_385050.1